EMBL GEMs Colibacter massiliensis Marseille P2911: Transport, Inner Membrane
Organism: Colibacter massiliensis Marseille P2911
65 reactions and 25 genes.
The model file names no subsystems; reactions are grouped by the subsystem or pathway that their identifiers have in BiGG, VMH, KEGG or MetaCyc, so a group may be only a fragment of its pathway.

1. 1,2 diacylglycerol transport via flipping (periplasm to cytoplasm, n-C16:1) (12DGR161tipp)
   1,2-Diacyl-sn-glycerol (dihexadec-9-enoyl, n-C16:1) [periplasm] → 1,2-Diacyl-sn-glycerol (dihexadec-9-enoyl, n-C16:1) [cytosol]

2. 1,2 diacylglycerol transport via flipping (periplasm to cytoplasm, n-C18:1) (12DGR181tipp)
   1,2-Diacyl-sn-glycerol (dioctadec-11-enoyl, n-C18:1) [periplasm] → 1,2-Diacyl-sn-glycerol (dioctadec-11-enoyl, n-C18:1) [cytosol]

3. 2-Acyl-sn-glycero-3-phosphoglycerol (n-C14:0) transporter via facilitated diffusion (periplasm) (2AGPG140tipp)
   2-Acyl-sn-glycero-3-phosphoglycerol (n-C14:0) [periplasm] → 2-Acyl-sn-glycero-3-phosphoglycerol (n-C14:0) [cytosol]

4. 2-Acyl-sn-glycero-3-phosphoglycerol (n-C16:0) transporter via facilitated diffusion (periplasm) (2AGPG160tipp)
   2-Acyl-sn-glycero-3-phosphoglycerol (n-C16:0) [periplasm] → 2-Acyl-sn-glycero-3-phosphoglycerol (n-C16:0) [cytosol]

5. 2-oxobutanoate transport out via proton symport (periplasm) (2OBUTt2ipp)
   2-Oxobutanoate [cytosol] + H+ [cytosol] → H+ [periplasm] + 2-Oxobutanoate [periplasm]

6. Acetoacetate transport via proton symport  (periplasm) (ACACt2pp)
   Acetoacetate [periplasm] + H+ [periplasm] ⇌ Acetoacetate [cytosol] + H+ [cytosol]
   Genes: WP_075572135.1

7. Adenine transport via proton symport (reversible) (periplasm) (ADEt2rpp)
   Adenine [periplasm] + H+ [periplasm] ⇌ Adenine [cytosol] + H+ [cytosol]
   Genes: WP_075572401.1

8. D-alanyl-D-alanine (DalaDala) transport via ABC system (periplasm) (ALAALAabcpp)
   ATP [cytosol] + H2O [cytosol] + D-Alanyl-D-alanine [periplasm] → ADP [cytosol] + D-Alanyl-D-alanine [cytosol] + H+ [cytosol] + Phosphate [cytosol]

9. L-alanine transport in via proton symport (periplasm) (ALAt2pp)
   L-Alanine [periplasm] + H+ [periplasm] → L-Alanine [cytosol] + H+ [cytosol]
   Genes: WP_075573339.1

10. L-arginine transport via ABC system (periplasm) (ARGabcpp), EC 3.6.3.21
   ATP [cytosol] + H2O [cytosol] + L-Arginine [periplasm] → ADP [cytosol] + L-Arginine [cytosol] + H+ [cytosol] + Phosphate [cytosol]
   Genes: WP_075572465.1 and WP_075572466.1

11. Beta-alanine transport in via proton symport (periplasm) (BALAt2pp)
   Beta-Alanine [periplasm] + H+ [periplasm] → Beta-Alanine [cytosol] + H+ [cytosol]
   Genes: WP_075573339.1

12. Butyrate transport via proton symport, reversible (periplasm) (BUTt2rpp)
   Butyrate (n-C4:0) [periplasm] + H+ [periplasm] ⇌ Butyrate (n-C4:0) [cytosol] + H+ [cytosol]
   Genes: WP_075572135.1

13. L-carnitine outward transport (H+ antiport) (CRNt2rpp)
   L-Carnitine [periplasm] + H+ [periplasm] ⇌ L-Carnitine [cytosol] + H+ [cytosol]

14. L-cysteine uptake via ABC system (periplasm) (CYSabcpp), EC 3.6.3.21
   ATP [cytosol] + H2O [cytosol] + L-Cysteine [periplasm] → ADP [cytosol] + L-Cysteine [cytosol] + H+ [cytosol] + Phosphate [cytosol]
   Genes: WP_075572465.1 and WP_075572991.1 and WP_075572992.1

15. D-alanine transport in via proton symport (periplasm) (DALAt2pp)
   D-Alanine [periplasm] + H+ [periplasm] → D-Alanine [cytosol] + H+ [cytosol]
   Genes: WP_075573339.1

16. D-serine transport in via proton symport (periplasm) (DSERt2pp)
   H+ [periplasm] + D-Serine [periplasm] → H+ [cytosol] + D-Serine [cytosol]
   Genes: WP_075573339.1

17. Iron (II) transport via ABC system (GTP) (periplasm) (FE2Gabcpp)
   GTP [cytosol] + H2O [cytosol] + Fe2+ [periplasm] → Fe2+ [cytosol] + GDP [cytosol] + H+ [cytosol] + Phosphate [cytosol]
   Genes: WP_075573289.1

18. Iron (III) transport via ABC system (GTP) (periplasm) (FE3Gabcpp)
   GTP [cytosol] + H2O [cytosol] + Fe3+ [periplasm] → Fe3+ [cytosol] + GDP [cytosol] + H+ [cytosol] + Phosphate [cytosol]
   Genes: WP_075573289.1

19. Enterochelin transport2 via ABC system periplasm (FEENTER2tpp)
   ATP [cytosol] + Enterochelin [cytosol] + H2O [cytosol] → ADP [cytosol] + H+ [cytosol] + Phosphate [cytosol] + Enterochelin [periplasm]

20. D-galactonate transport via proton symport (periplasm) (GALCTNt2pp)
   D-Galactonate [periplasm] + H+ [periplasm] → D-Galactonate [cytosol] + H+ [cytosol]
   Genes: WP_075572787.1

21. D-galactarte transport via proton symport, reversible (periplasm) (GALCTt2rpp)
   D-Galactarate [periplasm] + H+ [periplasm] ⇌ D-Galactarate [cytosol] + H+ [cytosol]
   Genes: WP_075572787.1

22. D-gluconate transport via proton symport, reversible (periplasm) (GLCNt2rpp)
   D-Gluconate [periplasm] + H+ [periplasm] ⇌ D-Gluconate [cytosol] + H+ [cytosol]
   Genes: WP_075572631.1

23. D-glucarate transport via proton symport, reversible (periplasm) (GLCRt2rpp)
   D-Glucarate [periplasm] + H+ [periplasm] ⇌ D-Glucarate [cytosol] + H+ [cytosol]
   Genes: WP_075572787.1

24. 4-aminobutyrate/glutamate antiport (periplasm) (GLUABUTt7pp)
   4-Aminobutanoate [cytosol] + L-Glutamate [periplasm] ⇌ L-Glutamate [cytosol] + 4-Aminobutanoate [periplasm]
   Genes: WP_075572963.1

25. D-glycerate transport via proton symport, reversible (periplasm) (GLYCAt2rpp)
   (R)-Glycerate [periplasm] + H+ [periplasm] ⇌ (R)-Glycerate [cytosol] + H+ [cytosol]
   Genes: WP_075572787.1

26. Glycine transport in via proton symport (periplasm) (GLYt2pp)
   Glycine [periplasm] + H+ [periplasm] → Glycine [cytosol] + H+ [cytosol]
   Genes: WP_075573339.1

27. Guanine transport in via proton symport (periplasm) (GUAt2pp)
   Guanine [periplasm] + H+ [periplasm] → Guanine [cytosol] + H+ [cytosol]
   Genes: WP_075572401.1

28. H2O transport via diffusion (periplasm) (H2Otpp)
   H2O [periplasm] ⇌ H2O [cytosol]
   Genes: none (spontaneous)

29. Hexanoate transport via proton symport, reversible (periplasm) (HEXt2rpp)
   H+ [periplasm] + Hexanoate (n-C6:0) [periplasm] ⇌ H+ [cytosol] + Hexanoate (n-C6:0) [cytosol]
   Genes: WP_075572135.1

30. L-histidine transport via ABC system (periplasm) (HISabcpp), EC 3.6.3.21
   ATP [cytosol] + H2O [cytosol] + L-Histidine [periplasm] → ADP [cytosol] + H+ [cytosol] + L-Histidine [cytosol] + Phosphate [cytosol]
   Genes: WP_075572465.1 and WP_075572466.1

31. L-histidine reversible transport via proton symport (periplasm) (HISt2rpp)
   H+ [periplasm] + L-Histidine [periplasm] ⇌ H+ [cytosol] + L-Histidine [cytosol]

32. Hypoxanthine transport in via proton symport (periplasm) (HXANt2pp)
   H+ [periplasm] + Hypoxanthine [periplasm] → H+ [cytosol] + Hypoxanthine [cytosol]
   Genes: WP_075572401.1

33. KDO(2)-lipid IV A transport via ABC system (periplasm) (K2L4Aabcpp)
   ATP [cytosol] + H2O [cytosol] + KDO(2)-lipid IV(A) [cytosol] → ADP [cytosol] + H+ [cytosol] + Phosphate [cytosol] + KDO(2)-lipid IV(A) [periplasm]
   Genes: WP_075572026.1 or WP_075572957.1

34. L-lysine transport via ABC system (periplasm) (LYSabcpp), EC 3.6.3.21
   ATP [cytosol] + H2O [cytosol] + L-Lysine [periplasm] → ADP [cytosol] + H+ [cytosol] + L-Lysine [cytosol] + Phosphate [cytosol]
   Genes: WP_075572465.1 and WP_075572466.1

35. L-lysine transport in via proton symport (periplasm) (LYSt2pp)
   H+ [periplasm] + L-Lysine [periplasm] → H+ [cytosol] + L-Lysine [cytosol]
   Genes: WP_075572613.1

36. Melibiose transport in via antiport (periplasm) (MELIBt3ipp)
   Melibiose [cytosol] + H+ [periplasm] → H+ [cytosol] + Melibiose [periplasm]

37. Phosphatidate transport via ABC system (n-C12:0, periplasm) (PA120abcpp)
   ATP [cytosol] + H2O [cytosol] + 1,2-didodecanoyl-sn-glycerol 3-phosphate [cytosol] → ADP [cytosol] + H+ [cytosol] + Phosphate [cytosol] + 1,2-didodecanoyl-sn-glycerol 3-phosphate [periplasm]
   Genes: WP_075572026.1 or WP_075572957.1

38. Phosphatidate transport via ABC system (n-C14:0, periplasm) (PA140abcpp)
   ATP [cytosol] + H2O [cytosol] + 1,2-ditetradecanoyl-sn-glycerol 3-phosphate [cytosol] → ADP [cytosol] + H+ [cytosol] + Phosphate [cytosol] + 1,2-ditetradecanoyl-sn-glycerol 3-phosphate [periplasm]
   Genes: WP_075572026.1 or WP_075572957.1

39. Phosphatidate transport via ABC system (n-C16:0, periplasm) (PA160abcpp)
   ATP [cytosol] + H2O [cytosol] + 1,2-dihexadecanoyl-sn-glycerol 3-phosphate [cytosol] → ADP [cytosol] + H+ [cytosol] + Phosphate [cytosol] + 1,2-dihexadecanoyl-sn-glycerol 3-phosphate [periplasm]
   Genes: WP_075572026.1 or WP_075572957.1

40. Phosphatidate transport via ABC system (n-C16:1, periplasm) (PA161abcpp)
   ATP [cytosol] + H2O [cytosol] + 1,2-dihexadec-9-enoyl-sn-glycerol 3-phosphate [cytosol] → ADP [cytosol] + H+ [cytosol] + Phosphate [cytosol] + 1,2-dihexadec-9-enoyl-sn-glycerol 3-phosphate [periplasm]
   Genes: WP_075572026.1 or WP_075572957.1

41. Phosphatidate transport via ABC system (n-C18:0, periplasm) (PA180abcpp)
   ATP [cytosol] + H2O [cytosol] + 1,2-dioctadecanoyl-sn-glycerol 3-phosphate [cytosol] → ADP [cytosol] + H+ [cytosol] + Phosphate [cytosol] + 1,2-dioctadecanoyl-sn-glycerol 3-phosphate [periplasm]
   Genes: WP_075572026.1 or WP_075572957.1

42. Phosphatidate transport via ABC system (n-C18:1, periplasm) (PA181abcpp)
   ATP [cytosol] + H2O [cytosol] + 1,2-dioctadec-11-enoyl-sn-glycerol 3-phosphate [cytosol] → ADP [cytosol] + H+ [cytosol] + Phosphate [cytosol] + 1,2-dioctadec-11-enoyl-sn-glycerol 3-phosphate [periplasm]
   Genes: WP_075572026.1 or WP_075572957.1

43. Phosphatidylethanolamine transport via ABC system (n-C12:0, periplasm) (PE120abcpp)
   ATP [cytosol] + H2O [cytosol] + Phosphatidylethanolamine (didodecanoyl, n-C12:0) [cytosol] → ADP [cytosol] + H+ [cytosol] + Phosphate [cytosol] + Phosphatidylethanolamine (didodecanoyl, n-C12:0) [periplasm]
   Genes: WP_075572026.1 or WP_075572957.1 or WP_075573013.1

44. Phosphatidylethanolamine transport via ABC system (n-C14:0, periplasm) (PE140abcpp)
   ATP [cytosol] + H2O [cytosol] + Phosphatidylethanolamine (ditetradecanoyl, n-C14:0) [cytosol] → ADP [cytosol] + H+ [cytosol] + Phosphate [cytosol] + Phosphatidylethanolamine (ditetradecanoyl, n-C14:0) [periplasm]
   Genes: WP_075572026.1 or WP_075572957.1

45. Phosphatidylethanolamine transport via ABC system (n-C16:0, periplasm) (PE160abcpp)
   ATP [cytosol] + H2O [cytosol] + Phosphatidylethanolamine (dihexadecanoyl, n-C16:0) [cytosol] → ADP [cytosol] + H+ [cytosol] + Phosphate [cytosol] + Phosphatidylethanolamine (dihexadecanoyl, n-C16:0) [periplasm]
   Genes: WP_075572026.1 or WP_075572957.1 or WP_075573013.1

46. Phosphatidylethanolamine transport via ABC system (n-C16:1, periplasm) (PE161abcpp)
   ATP [cytosol] + H2O [cytosol] + Phosphatidylethanolamine (dihexadec-9enoyl, n-C16:1) [cytosol] → ADP [cytosol] + H+ [cytosol] + Phosphate [cytosol] + Phosphatidylethanolamine (dihexadec-9enoyl, n-C16:1) [periplasm]
   Genes: WP_075572026.1 or WP_075572957.1 or WP_075573013.1

47. Phosphatidylethanolamine transport via ABC system (n-C18:0, periplasm) (PE180abcpp)
   ATP [cytosol] + H2O [cytosol] + Phosphatidylethanolamine (dioctadecanoyl, n-C18:0) [cytosol] → ADP [cytosol] + H+ [cytosol] + Phosphate [cytosol] + Phosphatidylethanolamine (dioctadecanoyl, n-C18:0) [periplasm]
   Genes: WP_075572026.1 or WP_075572957.1 or WP_075573013.1

48. Phosphatidylethanolamine transport via ABC system (n-C18:1, periplasm) (PE181abcpp)
   ATP [cytosol] + H2O [cytosol] + Phosphatidylethanolamine (dioctadec-11-enoyl, n-C18:1) [cytosol] → ADP [cytosol] + H+ [cytosol] + Phosphate [cytosol] + Phosphatidylethanolamine (dioctadec-11-enoyl, n-C18:1) [periplasm]
   Genes: WP_075572026.1 or WP_075572957.1 or WP_075573013.1

49. Phosphatidylglycerol transport via ABC system (n-C14:0, periplasm) (PG140abcpp)
   ATP [cytosol] + H2O [cytosol] + Phosphatidylglycerol (ditetradecanoyl, n-C14:0) [cytosol] → ADP [cytosol] + H+ [cytosol] + Phosphate [cytosol] + Phosphatidylglycerol (ditetradecanoyl, n-C14:0) [periplasm]
   Genes: WP_075572026.1 or WP_075572957.1

50. Phosphatidylglycerol transport via ABC system (n-C16:0, periplasm) (PG160abcpp)
   ATP [cytosol] + H2O [cytosol] + Phosphatidylglycerol (dihexadecanoyl, n-C16:0) [cytosol] → ADP [cytosol] + H+ [cytosol] + Phosphate [cytosol] + Phosphatidylglycerol (dihexadecanoyl, n-C16:0) [periplasm]
   Genes: WP_075572026.1 or WP_075572957.1

51. Phosphatidylglycerophosphate transport via ABC system (n-C16:1, periplasm) (PGP161abcpp)
   ATP [cytosol] + H2O [cytosol] + Phosphatidylglycerophosphate (dihexadec-9-enoyl, n-C16:1) [cytosol] → ADP [cytosol] + H+ [cytosol] + Phosphate [cytosol] + Phosphatidylglycerophosphate (dihexadec-9-enoyl, n-C16:1) [periplasm]
   Genes: WP_075572026.1 or WP_075572957.1 or WP_075573013.1

52. Phosphatidylglycerophosphate transport via ABC system (n-C18:1, periplasm) (PGP181abcpp)
   ATP [cytosol] + H2O [cytosol] + Phosphatidylglycerophosphate (dioctadec-11-enoyl, n-C18:1) [cytosol] → ADP [cytosol] + H+ [cytosol] + Phosphate [cytosol] + Phosphatidylglycerophosphate (dioctadec-11-enoyl, n-C18:1) [periplasm]
   Genes: WP_075572026.1 or WP_075572957.1 or WP_075573013.1

53. Putrescine/ornithine antiporter (periplasm) (PTRCORNt7pp)
   Ornithine [cytosol] + Putrescine [periplasm] ⇌ Putrescine [cytosol] + Ornithine [periplasm]
   Genes: WP_075572899.1

54. Putrescine transport in via proton symport (PTRCt2pp)
   H+ [periplasm] + Putrescine [periplasm] → H+ [cytosol] + Putrescine [cytosol]
   Genes: WP_075572899.1

55. Pyridoxamine import (PYDAMtpp)
   Pyridoxamine [periplasm] → Pyridoxamine [cytosol]

56. L-serine reversible transport via proton symport (periplasm) (SERt2rpp)
   H+ [periplasm] + L-Serine [periplasm] ⇌ H+ [cytosol] + L-Serine [cytosol]
   Genes: WP_075573400.1

57. L-serine via sodium symport (periplasm) (SERt4pp)
   Sodium [periplasm] + L-Serine [periplasm] → Sodium [cytosol] + L-Serine [cytosol]
   Genes: WP_075573255.1

58. L-threonine  via sodium symport (periplasm) (THRt4pp)
   Sodium [periplasm] + L-Threonine [periplasm] → Sodium [cytosol] + L-Threonine [cytosol]
   Genes: WP_075573255.1

59. Uracil transport in via proton symport (periplasm) (URAt2pp)
   H+ [periplasm] + Uracil [periplasm] → H+ [cytosol] + Uracil [cytosol]
   Genes: WP_075573238.1

60. Arsenate reversible transport via symport (periplasm) (ASO4rt2rpp)
   H+ [periplasm] + Arsenate [periplasm] ⇌ Arsenate [cytosol] + H+ [cytosol]
   Genes: WP_075571936.1

61. Arsenate transporter via sodium antiport (periplasm) (ASO4t4pp)
   Arsenate [cytosol] + Sodium [periplasm] → Sodium [cytosol] + Arsenate [periplasm]

62. D-arabinose transport via ABC system (periplasm) (DARBabcpp)
   ATP [cytosol] + H2O [cytosol] + D Arabinose [periplasm] → ADP [cytosol] + H+ [cytosol] + Phosphate [cytosol] + D Arabinose [cytosol]

63. D-arabinose transport via proton antiport (periplasm) (DARBt3ipp)
   H+ [periplasm] + D Arabinose [cytosol] → H+ [cytosol] + D Arabinose [periplasm]
   Genes: WP_075573277.1

64. Indole transport via proton symport, irreversible (periplasm) (INDOLEt2pp)
   H+ [cytosol] + Indole [cytosol] → H+ [periplasm] + Indole [periplasm]
   Genes: WP_075572431.1 or WP_075573125.1 or (WP_075572430.1 and WP_075572431.1) or (WP_075572430.1 and WP_075572431.1 and WP_083222282.1)

65. Indole transport via proton symport, reversible (periplasm) (INDOLEt2rpp)
   H+ [periplasm] + Indole [periplasm] ⇌ H+ [cytosol] + Indole [cytosol]